A KEGG organism pathway
Organism: Shewanella psychrophila (Prokaryotes > Bacteria > other Gammaproteobacteria > Shewanella)
The steps and any description are KEGG's general ones. This genome's genes are matched to them by orthology.

Reaction sequence 1:
Step 1: Sulfate => Adenylyl sulfate. ATP + Sulfate <=> Diphosphate + Adenylyl sulfate (R00529, EC 2.7.7.4). Catalysed by sulfate adenylyltransferase subunit 1: Sps_03701; sulfate adenylyltransferase subunit 2: Sps_03703.
Step 2: Adenylyl sulfate => 3'-Phosphoadenylyl sulfate. ATP + Adenylyl sulfate <=> ADP + 3'-Phosphoadenylyl sulfate (R00509, EC 2.7.1.25). Catalysed by adenylylsulfate kinase: Sps_03699.
Step 3: 3'-Phosphoadenylyl sulfate => Sulfite. Thioredoxin + 3'-Phosphoadenylyl sulfate <=> Thioredoxin disulfide + Sulfite + Adenosine 3',5'-bisphosphate (R02021, EC 1.8.4.8). Catalysed by phosphoadenosine phosphosulfate reductase: Sps_02798.
Step 4: Sulfite => Hydrogen sulfide. Hydrogen sulfide + 3 NADP+ + 3 H2O <=> Sulfite + 3 NADPH + 3 H+ (R00858, EC 1.8.1.2). Catalysed by sulfite reductase (NADPH) flavoprotein alpha-component: Sps_02800; sulfite reductase (NADPH) hemoprotein beta-component: Sps_02799.

Further reactions:
Thiosulfate => Tetrathionate. 2 Thiosulfate + 2 Ferricytochrome c <=> Tetrathionate + 2 Ferrocytochrome c (R00029, EC 1.8.2.2). Catalysed by thiosulfate dehydrogenase: Sps_02951.
Hydrogen sulfide => L-Cysteine. O-Acetyl-L-serine + Hydrogen sulfide <=> L-Cysteine + Acetate (R00897, EC 2.5.1.47). Catalysed by cysteine synthase: Sps_01137, Sps_03543.

Name of this pathway: Sulfur cycle - Shewanella psychrophila
KEGG pathway spsw01320
Class: Pathway map

Modules complete in this genome:
Cysteine biosynthesis, serine => cysteine (M00021)
Assimilatory sulfate reduction, sulfate => H2S (M00176)
